De Novo Triacylglycerol Biosynthesis TG(21:0/21:0/8:0) (SMP0108343, PW109385)

Organism: Bos taurus
Category: Metabolic
Propagated by homology from PW027188

Description
A triglyceride (TG, triacylglycerol, TAG, or triacylglyceride) is an ester derived from glycerol and three fatty acids. Triglycerides are the main constituents of body fat in humans and other animals, as well as vegetable fat. They are also present in the blood to enable the bidirectional transference of adipose fat and blood glucose from the liver, and are a major component of human skin oils (Wikipedia). De novo biosynthesis of triglycerides is also known as the phosphatidic acid pathway, and it is mainly associated with the liver and adipose tissue. All membrane-localized enzymes are coloured dark green in the image. First, dihydroxyacetone phosphate (or glycerone phosphate) from glycolysis is used by the cytosolic enzyme glycerol-3-phosphate dehydrogenase [NAD(+)] to synthesize sn-glycerol 3-phosphate. Second, the mitochondrial outer membrane enzyme glycerol-3-phosphate acyltransferase esterifies an acyl-group to the sn-1 position of sn-glycerol 3-phosphate to form 1-acyl-sn-glycerol 3-phosphate (lysophosphatidic acid or LPA). The next three steps are localized to the endoplasmic reticulum membrane. The enzyme 1-acyl-sn-glycerol-3-phosphate acyltransferase converts LPA into phosphatidic acid (1,2-diacyl-sn-glycerol 3-phosphate) by esterifying an acyl-group to the sn-2 position of the glycerol backbone. Next, magnesium-dependent phosphatidate phosphatase catalyzes the conversion of phosphatidic acid into diacylglycerol. Last, the enzyme diacylglycerol O-acyltransferase synthesizes triacylglycerol from diacylglycerol and a fatty acyl-CoA.

Proteins
Glycerol-3-phosphate dehydrogenase [NAD(+)], cytoplasmic (GPD1, Q5EA88); Dihydroxyacetone phosphate acyltransferase (GNPAT, A4IF87); Lipin 1 (LPIN1, E1BPE8); Diacylglycerol O-acyltransferase 1 (DGAT1, Q8MK44); 1-acyl-sn-glycerol-3-phosphate acyltransferase alpha (AGPAT1, Q95JH2)

Metabolites
Coenzyme A; DG(21:0/21:0/0:0); Dihydroxyacetone phosphate; Glycerol 3-phosphate; Heneicosanoyl-CoA; Hydrogen Ion; LPA(21:0/0:0); NAD; NADH; Octanoyl-CoA; PA(21:0/21:0); Phosphate; TG(21:0/21:0/8:0); Water

Reactions and transport
1. NADH + Dihydroxyacetone phosphate + Hydrogen Ion => NAD + Glycerol 3-phosphate; enzyme: Glycerol-3-phosphate dehydrogenase [NAD(+)], cytoplasmic (GPD1)
2. Heneicosanoyl-CoA + Glycerol 3-phosphate => Coenzyme A + LPA(21:0/0:0); enzyme: Dihydroxyacetone phosphate acyltransferase (GNPAT)
3. Transport: LPA(21:0/0:0) [Mitochondrial Outer Membrane] => LPA(21:0/0:0) [Endoplasmic Reticulum Membrane]
4. Heneicosanoyl-CoA + LPA(21:0/0:0) => Coenzyme A + PA(21:0/21:0); enzyme: 1-acyl-sn-glycerol-3-phosphate acyltransferase alpha (AGPAT1)
5. Water + PA(21:0/21:0) => Phosphate + DG(21:0/21:0/0:0); enzyme: Lipin 1 (LPIN1)
6. Octanoyl-CoA + DG(21:0/21:0/0:0) => Coenzyme A + TG(21:0/21:0/8:0); enzyme: Diacylglycerol O-acyltransferase 1 (DGAT1)

Linked pathways
Glycolysis via Dihydroxyacetone phosphate

References
PMID 8944226